1946326.0 (lanl/friendlyNets): Porphyrin and chlorophyll metabolism
Organism: Chthonomonas sp. UBA2017
16 reactions and 3 genes.
The model file names no subsystems; reactions are grouped by the subsystem or pathway that their identifiers have in BiGG, VMH, KEGG or MetaCyc, so a group may be only a fragment of its pathway.

- Cob(I)yrinate diamide + ATP + H+ → Triphosphate + Adenosyl cobyrinate diamide in the cytosol. ATP:cob(I)yrinic acid-a,c-diamide Cobeta-adenosyltransferase (EC 2.5.1.17), encoded by MBL8049476.1.
- tRNA-Glu + ATP + L-Glutamate → L-Glutamyl-tRNA-Glu + PPi + AMP + H+ in the cytosol. L-Glutamate:tRNA(Glu) ligase (AMP-forming) (EC 6.1.1.17, 6.1.1.24), encoded by MBL8049298.1 or MBL8049298.1.
- Heme + Farnesyldiphosphate + H2O → hemeO + PPi + H+ in the cytosol. protoheme IX farnesyltransferase (EC 2.5.1.-), encoded by MBL8047123.1.
- Cobinamide + ATP + H+ → Adenosyl cobinamide + Triphosphate in the cytosol. ATP:cobinamide Cobeta-adenosyltransferase (EC 2.5.1.17), encoded by MBL8049476.1.
- ATP + Adenosyl cobinamide → Adenosyl cobinamide phosphate + ADP + H+ in the cytosol. Adenosyl cobinamide kinase (EC 2.7.1.156), no gene assigned.
- GTP + Adenosyl cobinamide phosphate → Adenosylcobinamide-GDP + PPi + H+ in the cytosol. Adenosyl cobinamide phosphate guanyltransferase (EC 2.7.7.62), no gene assigned.
- alpha-Ribazole + Adenosylcobinamide-GDP → H+ + GMP + Calomide in the cytosol. Adenosylcobalamin 5'-phosphate synthase (EC 2.7.8.26), no gene assigned.
- Cbl + ATP → Calomide + Triphosphate in the cytosol. ATP:cob(I)alamin Co-beta-adenosyltransferase (EC 2.5.1.17), encoded by MBL8049476.1.
- 2 5-Aminolevulinate → 2 H2O + H+ + Porphobilinogen in the cytosol. 5-aminolevulinate hydro-lyase (adding 5-aminolevulinate and cyclizing; porphobilinogen-forming) (EC 4.2.1.24), no gene assigned.
- 4 Porphobilinogen + H2O → Hydroxymethylbilane + 4 NH3 in the cytosol. porphobilinogen:(4-[2-carboxyethyl]-3-[carboxymethyl]pyrrol-2-yl)methyltransferase (hydrolysing) (EC 2.5.1.61, 4.3.1.8), no gene assigned.
- Hydroxymethylbilane → UroporphyrinogenIII + H2O in the cytosol. Hydroxymethylbilane hydro-lyase(cyclizing) (EC 4.2.1.75), no gene assigned.
- 2 S-Adenosyl-L-methionine + UroporphyrinogenIII → 2 S-Adenosyl-homocysteine + H+ + Precorrin 2 in the cytosol. S-Adenosyl-L-methionine:uroporphyrin-III C-methyltransferase (EC 2.1.1.107), no gene assigned.
- Precorrin 2 + NAD → Sirohydrochlorin + NADH + 2 H+ in the cytosol. S-Adenosyl-L-methionine:uroporphyrin-III C-methyltransferase (EC 1.3.1.76), no gene assigned.
- Sirohydrochlorin + Fe2+ → 2 H+ + Siroheme in the cytosol. S-Adenosyl-L-methionine:uroporphyrin-III C-methyltransferase (EC 4.99.1.4), no gene assigned.
- Nicotinate ribonucleotide + Dimethylbenzimidazole → H+ + Niacin + alpha-Ribazole 5'-phosphate in the cytosol. Nicotinate-nucleotide:dimethylbenzimidazole phospho-D-ribosyltransferase (EC 2.4.2.21), no gene assigned.
- alpha-Ribazole 5'-phosphate + H2O → alpha-Ribazole + Phosphate in the cytosol. alpha-ribazole 5-phosphate phosphatase (EC 3.1.3.73), no gene assigned.

Genes: MBL8049476.1, MBL8049298.1, MBL8047123.1